1284663.3 (emmamglass/PATHGENN): Tryptophan metabolism
Organism: Lactiplantibacillus plantarum ZJ316
8 reactions and 9 genes.
The model file names no subsystems; reactions are grouped by the subsystem or pathway that their identifiers have in BiGG, VMH, KEGG or MetaCyc, so a group may be only a fragment of its pathway.
Identifiers like boh:AKI39_19440 are KEGG genes, often of other species, which seem to stand in for this genome's matching genes.

- 2-Amino-3-carboxymuconate semialdehyde + H+ => 2-Aminomuconate semialdehyde + CO2 in the cytosol. 2-Amino-3-carboxymuconate semialdehyde carboxy-lyase (EC 4.1.1.45), encoded by boh:AKI39_19440.
- N-Formylkynurenine + H2O <=> Formate + L-Kynurenine + H+ in the cytosol. Arylformamidase (EC 3.5.1.9), encoded by dod:DCS32_08935 or spzr:G5C33_13395 or hsr:HSBAA_20190.
- 5-Hydroxy-N-formylkynurenine + H2O <=> 5-Hydroxykynurenine + Formate + H+ in the cytosol. Aryl-formylamine amidohydrolase (EC 3.5.1.9), encoded by dod:DCS32_08935 or spzr:G5C33_13395 or hsr:HSBAA_20190.
- Formylanthranilate + H2O <=> Formate + H+ + Anthranilate in the cytosol. N-Formylanthranilate amidohydrolase (EC 3.5.1.9), encoded by dod:DCS32_08935 or spzr:G5C33_13395 or hsr:HSBAA_20190.
- 2 3-Hydroxyanthranilate + 4 O2 => 2 O2- + Cinnavalininate + 2 H2O2 + 2 H+ in the cytosol. Hydorogen-peroxide:hydrogen-peroxide oxidoreductase (EC 1.11.1.21, 1.11.1.6), encoded by rsa:RSal33209_0845 or lpt:zj316_0180.
- 5-Hydroxyindoleacetaldehyde + H2O + NAD <=> 5-Hydroxyindoleacetate + NADH + 2 H+ in the cytosol. 5-Hydroxyindoleacetaldehyde:NAD+ oxidoreductase (EC 1.2.1.3), encoded by bxe:Bxe_A0172.
- Indoleacetaldehyde + H2O + NAD <=> Indoleacetate + NADH + 2 H+ in the cytosol. Indole-3-acetaldehyde:NAD+ oxidoreductase (EC 1.2.1.3), encoded by bxe:Bxe_A0172.
- Indole-3-acetamide + H2O => NH3 + Indoleacetate in the cytosol. Indole Acetamide Hydrolase (EC 3.5.1.4), encoded by vei:Veis_0353 or lagg:B0E33_10030.